A KEGG organism pathway
Organism: Acinetobacter chenhuanii (Prokaryotes > Bacteria > other Gammaproteobacteria > Acinetobacter)
The steps and any description are KEGG's general ones. This genome's genes are matched to them by orthology.
Only part of this genome's gene assignments is listed here. (part 4 of 4)

Further reactions:
* Xanthine <=> Xanthosine 5'-phosphate. Xanthosine 5'-phosphate + Diphosphate <=> Xanthine + 5-Phospho-alpha-D-ribose 1-diphosphate (R02142, EC 2.4.2.8). Catalysed by hypoxanthine phosphoribosyltransferase: hpt.
* Xanthosine 5'-phosphate <=> Xanthosine. Xanthosine 5'-phosphate + H2O <=> Xanthosine + Orthophosphate (R02719, EC 3.1.3.5). Catalysed by 5'/3'-nucleotidase: surE.
* dGTP <=> dGMP. dGTP + H2O <=> dGMP + Diphosphate (R01855, EC 3.6.1.-). Catalysed by XTP/dITP diphosphohydrolase: rdgB (ABLB96_05070).
* Deoxyguanosine <=> dGMP. dGMP + H2O <=> Deoxyguanosine + Orthophosphate (R01968, EC 3.1.3.5). Catalysed by 5'/3'-nucleotidase: surE.
* Tetrahydrofolate <=> 10-Formyltetrahydrofolate. 10-Formyltetrahydrofolate + H2O <=> Formate + Tetrahydrofolate (R00944, EC 3.5.1.10). Catalysed by formyltetrahydrofolate deformylase: purU (ABLB96_04980).
* Tetrahydrofolate <=> 10-Formyltetrahydrofolate. L-Methionyl-tRNA + 10-Formyltetrahydrofolate <=> Tetrahydrofolate + N-Formylmethionyl-tRNA (R03940, EC 2.1.2.9). Catalysed by methionyl-tRNA formyltransferase: fmt (ABLB96_02500).
* ATP <=> AMP. ATP + H2O <=> AMP + Diphosphate (R00087, EC 3.6.1.9). Catalysed by nucleoside triphosphate diphosphatase: mazG.
* 3',5'-Cyclic AMP <=> AMP. 3',5'-Cyclic AMP + H2O <=> AMP (R00191, EC 3.1.4.53). Catalysed by 3',5'-cyclic-AMP phosphodiesterase: cpdA (ABLB96_03920).
* dAMP <=> Deoxyadenosine. dAMP + H2O <=> Deoxyadenosine + Orthophosphate (R02088, EC 3.1.3.5). Catalysed by 5'/3'-nucleotidase: surE.
* Deoxyadenosine <=> Deoxyinosine. Deoxyadenosine + H2O <=> Deoxyinosine + Ammonia (R02556, EC 3.5.4.4). Catalysed by adenosine deaminase: add.
* Dimethyl sulfone <=> Methanesulfonic acid. Dimethyl sulfone + 2 Reduced FMN + 2 Oxygen <=> Methanesulfonic acid + Formaldehyde + 2 FMN + 2 H2O (R10203, EC 1.14.14.35). Catalysed by dimethylsulfone monooxygenase: sfnG (ABLB96_01745).
* Methanesulfonic acid <=> Sulfite. Methanesulfonic acid + Reduced FMN + Oxygen <=> FMN + Sulfite + H2O + Formaldehyde (R10206, EC 1.14.14.34, 1.14.14.5). Catalysed by alkanesulfonate monooxygenase: ssuD (ABLB96_02860).
* IMP <=> Hypoxanthine. IMP + Diphosphate <=> Hypoxanthine + 5-Phospho-alpha-D-ribose 1-diphosphate (R01132, EC 2.4.2.8). Catalysed by hypoxanthine phosphoribosyltransferase: hpt.
* 3-Methyl-2-oxobutanoic acid <=> L-Valine. L-Valine + Pyruvate <=> 3-Methyl-2-oxobutanoic acid + L-Alanine (R01215, EC 2.6.1.66). Catalysed by alanine-synthesizing transaminase: ABLB96_13130.
* D-Fructose 1-phosphate <=> D-Fructose 1,6-bisphosphate. ATP + D-Fructose 1-phosphate <=> ADP + D-Fructose 1,6-bisphosphate (R13203, EC 2.7.1.56). Catalysed by 1-phosphofructokinase: pfkB (ABLB96_10255).
* CTP <=> CMP. CTP + H2O <=> CMP + Diphosphate (R00515, EC 3.6.1.9, 3.6.1.-). Catalysed by nucleoside triphosphate diphosphatase: mazG; nucleoside triphosphate pyrophosphatase: ABLB96_17495.
* CMP <=> Cytidine. CMP + H2O <=> Cytidine + Orthophosphate (R00511, EC 3.1.3.5). Catalysed by 5'/3'-nucleotidase: surE.
* CDP <=> CMP. ATP + CMP <=> ADP + CDP (R00512, EC 2.7.4.25). Catalysed by CMP/dCMP kinase: cmk (ABLB96_12570).
* dCTP <=> dUTP. dCTP + H2O <=> dUTP + Ammonia (R02325, EC 3.5.4.13). Catalysed by dCTP deaminase: dcd (ABLB96_06470).
* dUDP <=> dUMP. ATP + dUMP <=> ADP + dUDP (R02098, EC 2.7.4.9). Catalysed by dTMP kinase: tmk.
* Cadaverine <=> 5-Aminopentanal. Cadaverine + H2O + Oxygen <=> 5-Aminopentanal + Ammonia + Hydrogen peroxide (R06740, EC 1.4.3.21). Catalysed by primary-amine oxidase: tynA (ABLB96_10740).
* L-Serine <=> 5,10-Methylenetetrahydromethanopterin. L-Serine + 5,6,7,8-Tetrahydromethanopterin <=> 5,10-Methylenetetrahydromethanopterin + Glycine + H2O (R09099, EC 2.1.2.1). Catalysed by glycine hydroxymethyltransferase: glyA.
* Chitobiose <=> N-Acetyl-D-glucosamine. Chitobiose + H2O <=> 2 N-Acetyl-D-glucosamine (R00022, EC 3.2.1.52). Catalysed by beta-N-acetylhexosaminidase: nagZ (ABLB96_05185).
* Uroporphyrinogen I <=> Coproporphyrinogen I. Uroporphyrinogen I <=> Coproporphyrinogen I + 4 CO2 (R04972, EC 4.1.1.37). Catalysed by uroporphyrinogen decarboxylase: hemE.
* Heme <=> Heme O. Heme + H2O + trans,trans-Farnesyl diphosphate <=> Heme O + Diphosphate (R07411, EC 2.5.1.141). Catalysed by heme o synthase: cyoE (ABLB96_09135).
* UMP <=> UTP. UTP + H2O <=> UMP + Diphosphate (R00662, EC 3.6.1.9, 3.6.1.-). Catalysed by nucleoside triphosphate diphosphatase: mazG; nucleoside triphosphate pyrophosphatase: ABLB96_17495.
* UMP <=> Uridine. UMP + H2O <=> Uridine + Orthophosphate (R00963, EC 3.1.3.5). Catalysed by 5'/3'-nucleotidase: surE.
* UMP <=> Uracil. UMP + Diphosphate <=> Uracil + 5-Phospho-alpha-D-ribose 1-diphosphate (R00966, EC 2.4.2.9). Catalysed by uracil phosphoribosyltransferase: upp (ABLB96_06365).
* 1-Phosphatidyl-D-myo-inositol <=> Inositol 1-phosphate. 1-Phosphatidyl-D-myo-inositol + H2O <=> Inositol 1-phosphate + 1,2-Diacyl-sn-glycerol (R03332, EC 3.1.4.3). Catalysed by phospholipase C: ABLB96_02935.
* 2-Polyprenyl-6-methoxyphenol <=> 2-Polyprenyl-6-methoxy-1,4-benzoquinone. 2-Polyprenyl-6-methoxyphenol + Oxygen <=> 2-Polyprenyl-6-methoxy-1,4-benzoquinone + H2O (R08773, EC 1.14.13.-). Catalysed by 2-octaprenyl-6-methoxyphenol hydroxylase: ubiH.
* Links Ubiquinol and Ubiquinone. 2 Ubiquinol + Oxygen + 4 H+ <=> 2 Ubiquinone + 2 H2O + 4 H+ (R11325, EC 7.1.1.7). Catalysed by cytochrome bd ubiquinol oxidase subunit I: ABLB96_10375.
* Links Ubiquinol and Ubiquinone. 2 Ubiquinol + Oxygen + 8 H+ <=> 2 Ubiquinone + 2 H2O + 8 H+ (R11335, EC 7.1.1.3). Catalysed by cytochrome o ubiquinol oxidase subunit I: cyoB (ABLB96_09150).
* meso-2,6-Diaminoheptanedioate <=> UDP-N-acetylmuramoyl-L-alanyl-gamma-D-glutamyl-meso-2,6-diaminopimelate. ATP + UDP-N-acetylmuramoyl-L-alanyl-D-glutamate + meso-2,6-Diaminoheptanedioate <=> ADP + Orthophosphate + UDP-N-acetylmuramoyl-L-alanyl-gamma-D-glutamyl-meso-2,6-diaminopimelate (R02788, EC 6.3.2.13). Catalysed by UDP-N-acetylmuramoyl-L-alanyl-D-glutamate--2,6-diaminopimelate ligase: ABLB96_01150.
* UDP-N-acetylmuramoyl-L-alanyl-gamma-D-glutamyl-meso-2,6-diaminopimelate <=> UDP-N-acetylmuramoyl-L-alanyl-D-glutamyl-6-carboxy-L-lysyl-D-alanyl-D-alanine. ATP + UDP-N-acetylmuramoyl-L-alanyl-gamma-D-glutamyl-meso-2,6-diaminopimelate + D-Alanyl-D-alanine <=> ADP + Orthophosphate + UDP-N-acetylmuramoyl-L-alanyl-D-glutamyl-6-carboxy-L-lysyl-D-alanyl-D-alanine (R04617, EC 6.3.2.10). Catalysed by UDP-N-acetylmuramoyl-tripeptide--D-alanyl-D-alanine ligase: murF (ABLB96_01145).
* Undecaprenyl-diphospho-N-acetylmuramoyl-L-alanyl-D-glutamyl-meso-2,6-diaminopimeloyl-D-alanyl-D-alanine <=> Undecaprenyl-diphospho-N-acetylmuramoyl-(N-acetylglucosamine)-L-alanyl-D-glutamyl-meso-2,6-diaminopimeloyl-D-alanyl-D-alanine. Undecaprenyl-diphospho-N-acetylmuramoyl-L-alanyl-D-glutamyl-meso-2,6-diaminopimeloyl-D-alanyl-D-alanine + UDP-N-acetyl-alpha-D-glucosamine <=> Undecaprenyl-diphospho-N-acetylmuramoyl-(N-acetylglucosamine)-L-alanyl-D-glutamyl-meso-2,6-diaminopimeloyl-D-alanyl-D-alanine + UDP (R05032, EC 2.4.1.227). Catalysed by UDP-N-acetylglucosamine--N-acetylmuramyl-(pentapeptide) pyrophosphoryl-undecaprenol N-acetylglucosamine transferase: murG (ABLB96_01890).
* UDP-glucose <=> D-Glucose 1-phosphate. UDP-glucose + H2O <=> UMP + D-Glucose 1-phosphate (R00287, EC 3.6.1.9). Catalysed by nucleoside triphosphate diphosphatase: mazG.
* alpha,alpha'-Trehalose 6-phosphate <=> alpha,alpha-Trehalose. alpha,alpha'-Trehalose 6-phosphate + H2O <=> alpha,alpha-Trehalose + Orthophosphate (R02778, EC 3.1.3.12). Catalysed by trehalose 6-phosphate phosphatase: otsB (ABLB96_06565).
* Toluate <=> cis-1,2-Dihydroxy-4-methylcyclohexa-3,5-diene-1-carboxylate. Toluate + Oxygen + NADPH + H+ <=> cis-1,2-Dihydroxy-4-methylcyclohexa-3,5-diene-1-carboxylate + NADP+ (R05291, EC 1.14.12.-). Catalysed by benzoate/toluate 1,2-dioxygenase subunit alpha: benA; benzoate/toluate 1,2-dioxygenase reductase component: benC.
* (Indol-3-yl)acetamide <=> Indole-3-acetate. (Indol-3-yl)acetamide + H2O <=> Indole-3-acetate + Ammonia (R03096, EC 3.5.1.-). Catalysed by indoleacetamide hydrolase: iaaH (ABLB96_11300).
* L-Formylkynurenine <=> Formylanthranilate. L-Formylkynurenine + H2O <=> Formylanthranilate + L-Alanine (R03936, EC 3.7.1.3). Catalysed by kynureninase: kynU.
* Anthranilate <=> L-Kynurenine. L-Kynurenine + H2O <=> Anthranilate + L-Alanine (R00987, EC 3.7.1.3). Catalysed by kynureninase: kynU.
* 3-Hydroxyanthranilate <=> Cinnavalininate. 2 3-Hydroxyanthranilate + 4 Oxygen <=> Cinnavalininate + 2 Superoxide + 2 Hydrogen peroxide + 2 H+ (R02670, EC 1.11.1.21, 1.11.1.6). Catalysed by catalase: katE (ABLB96_13565); catalase-peroxidase: katG.
* Nicotinate D-ribonucleotide <=> Nicotinate. Nicotinate D-ribonucleotide + Diphosphate + ADP + Orthophosphate <=> Nicotinate + 5-Phospho-alpha-D-ribose 1-diphosphate + ATP + H2O + H+ (R01724, EC 6.3.4.21). Catalysed by nicotinate phosphoribosyltransferase: pncB (ABLB96_02110).
* Nicotinate <=> Nicotinamide. Nicotinamide + H2O <=> Nicotinate + Ammonia (R01268, EC 3.5.1.19). Catalysed by nicotinamidase/pyrazinamidase: pncA (ABLB96_02325).
* Nicotinate D-ribonucleotide <=> Deamino-NAD+. Deamino-NAD+ + H2O <=> AMP + Nicotinate D-ribonucleotide (R03004, EC 3.6.1.22, 3.6.1.9). Catalysed by NAD+ diphosphatase: nudC (ABLB96_07915); nucleoside triphosphate diphosphatase: mazG.
* Nicotinate D-ribonucleotide <=> Nicotinate D-ribonucleoside. Nicotinate D-ribonucleotide + H2O <=> Nicotinate D-ribonucleoside + Orthophosphate (R03346, EC 3.1.3.5). Catalysed by 5'/3'-nucleotidase: surE.
* dCDP <=> dCMP. ATP + dCMP <=> ADP + dCDP (R01665, EC 2.7.4.25). Catalysed by CMP/dCMP kinase: cmk.
* L-Alanine <=> D-Alanine (R00401, EC 5.1.1.1). Catalysed by alanine racemase: alr (ABLB96_03250), alr (ABLB96_09110).
* (1R,6S)-1,6-Dihydroxycyclohexa-2,4-diene-1-carboxylate <=> Benzoate. Benzoate + NADPH + H+ + Oxygen <=> (1R,6S)-1,6-Dihydroxycyclohexa-2,4-diene-1-carboxylate + NADP+ (R05622, EC 1.14.12.10). Catalysed by benzoate/toluate 1,2-dioxygenase subunit alpha: benA; benzoate/toluate 1,2-dioxygenase reductase component: benC.
* Indole <=> L-Tryptophan. L-Serine + Indole <=> L-Tryptophan + H2O (R00674, EC 4.2.1.20). Catalysed by tryptophan synthase alpha chain: trpA.
* Pyridoxal phosphate <=> Pyridoxamine phosphate. Pyridoxamine phosphate + H2O + Oxygen <=> Pyridoxal phosphate + Ammonia + Hydrogen peroxide (R00277, EC 1.4.3.5). Catalysed by pyridoxamine 5'-phosphate oxidase: pdxH.
* O-Phospho-L-serine <=> L-Cysteine. O-Phospho-L-serine + Hydrogen sulfide <=> L-Cysteine + Orthophosphate (R07274, EC 2.5.1.47). Catalysed by cysteine synthase: cysK.
* dTTP <=> dTMP. dTTP + H2O <=> dTMP + Diphosphate (R11323, EC 3.6.1.9, 3.6.1.-). Catalysed by nucleoside triphosphate diphosphatase: mazG; nucleoside triphosphate pyrophosphatase: ABLB96_17495.
* Thymidine <=> dTMP. dTMP + H2O <=> Thymidine + Orthophosphate (R01569, EC 3.1.3.5). Catalysed by 5'/3'-nucleotidase: surE.
* 7,8-Diaminononanoate <=> 8-Amino-7-(carboxyamino)nonanoate. 7,8-Diaminononanoate + CO2 <=> 8-Amino-7-(carboxyamino)nonanoate (R12933, EC 6.3.3.3). Catalysed by dethiobiotin synthetase: bioD.
* 3-Hydroxypimeloyl-CoA <=> 3-Oxopimeloyl-CoA. 3-Hydroxypimeloyl-CoA + NAD+ <=> 3-Oxopimeloyl-CoA + NADH + H+ (R05305, EC 1.1.1.35). Catalysed by 3-hydroxyacyl-CoA dehydrogenase / enoyl-CoA hydratase / 3-hydroxybutyryl-CoA epimerase: ABLB96_17890; 3-hydroxyacyl-CoA dehydrogenase / enoyl-CoA hydratase / 3-hydroxybutyryl-CoA epimerase / enoyl-CoA isomerase: fadB.
* 3-Oxopimeloyl-CoA <=> Glutaryl-CoA. 3-Oxopimeloyl-CoA + CoA <=> Glutaryl-CoA + Acetyl-CoA (R05586, EC 2.3.1.16). Catalysed by acetyl-CoA acyltransferase: fadA.
* Urea <=> HCO3-. Urea + 2 H2O <=> HCO3- + 2 Ammonia (R13420, EC 3.5.1.5). Catalysed by urease subunit alpha: ureC (ABLB96_07695); urease subunit gamma: ureA (ABLB96_07680).
* O-Acetyl-L-serine <=> S-Sulfo-L-cysteine. O-Acetyl-L-serine + Thiosulfate <=> S-Sulfo-L-cysteine + Acetate (R03132, EC 2.5.1.144). Catalysed by S-sulfo-L-cysteine synthase (O-acetyl-L-serine-dependent): cysM (ABLB96_05605).
* Tyramine <=> 4-Hydroxyphenylacetaldehyde. Tyramine + H2O + Oxygen <=> 4-Hydroxyphenylacetaldehyde + Ammonia + Hydrogen peroxide (R02382, EC 1.4.3.21). Catalysed by primary-amine oxidase: tynA.
* 1,3-Diaminopropane <=> 3-Aminopropanal. 1,3-Diaminopropane + Oxygen + H2O <=> 3-Aminopropanal + Ammonia + Hydrogen peroxide (R03139, EC 1.4.3.21). Catalysed by primary-amine oxidase: tynA.
* S-Formylglutathione <=> Formate. S-Formylglutathione + H2O <=> Formate + Glutathione (R00527, EC 3.1.2.12). Catalysed by S-formylglutathione hydrolase: fghA (ABLB96_05980).
* Dopamine <=> 3,4-Dihydroxyphenylacetaldehyde. Dopamine + H2O + Oxygen <=> 3,4-Dihydroxyphenylacetaldehyde + Ammonia + Hydrogen peroxide (R04300, EC 1.4.3.21). Catalysed by primary-amine oxidase: tynA.
* N-Methylputrescine <=> 1-Methylpyrrolinium. N-Methylputrescine + Oxygen + H+ <=> 1-Methylpyrrolinium + Hydrogen peroxide + Ammonia (R04027, EC 1.4.3.21). Catalysed by primary-amine oxidase: tynA.
* L-Glutamate 5-semialdehyde <=> L-Glutamate. L-Glutamate 5-semialdehyde + NAD+ + H2O <=> L-Glutamate + NADH + H+ (R00245, EC 1.2.1.88). Catalysed by RHH-type transcriptional regulator, proline utilization regulon repressor / proline dehydrogenase / delta 1-pyrroline-5-carboxylate dehydrogenase: putA.
* 3'-Phosphoadenylyl sulfate <=> Adenylyl sulfate. 3'-Phosphoadenylyl sulfate + H2O <=> Adenylyl sulfate + Orthophosphate (R00508, EC 3.1.3.7). Catalysed by 3'(2'), 5'-bisphosphate nucleotidase: ABLB96_12455.
* sn-Glycerol 3-phosphate <=> Glycerol. ATP + Glycerol <=> ADP + sn-Glycerol 3-phosphate (R00847, EC 2.7.1.30). Catalysed by glycerol kinase: glpK (ABLB96_16935).
* sn-Glycerol 3-phosphate <=> Glycerone phosphate. sn-Glycerol 3-phosphate + FAD <=> Glycerone phosphate + FADH2 (R00848, EC 1.1.5.3). Catalysed by glycerol-3-phosphate dehydrogenase: glpD (ABLB96_16930).
* CDP-diacylglycerol <=> Phosphatidylglycerophosphate. CDP-diacylglycerol + sn-Glycerol 3-phosphate <=> CMP + Phosphatidylglycerophosphate (R01801, EC 2.7.8.5). Catalysed by CDP-diacylglycerol---glycerol-3-phosphate 3-phosphatidyltransferase: pgsA (ABLB96_04245).
* D-Glucose 6-phosphate <=> D-Fructose 6-phosphate (R00771, EC 5.3.1.9). Catalysed by glucose-6-phosphate isomerase: pgi.
* Glutathione <=> Cys-Gly. Glutathione + H2O <=> Cys-Gly + L-Glutamate (R00494, EC 3.4.19.13). Catalysed by gamma-glutamyltranspeptidase / glutathione hydrolase: ggt (ABLB96_07090).
* Cys-Gly <=> Glycine + L-Cysteine. Cys-Gly + H2O <=> L-Cysteine + Glycine (R00899, EC 3.4.11.2). Catalysed by aminopeptidase N: pepN (ABLB96_09510).
* Glutathione <=> (5-L-Glutamyl)-L-amino acid. Glutathione + L-Amino acid <=> Cys-Gly + (5-L-Glutamyl)-L-amino acid (R01262, EC 2.3.2.2). Catalysed by gamma-glutamyltranspeptidase / glutathione hydrolase: ggt.
* R-S-Glutathione <=> R-S-Cysteinylglycine. R-S-Glutathione + H2O <=> R-S-Cysteinylglycine + L-Glutamate (R03916, EC 2.3.2.2). Catalysed by gamma-glutamyltranspeptidase / glutathione hydrolase: ggt.
* R-S-Cysteinylglycine <=> S-Substituted L-cysteine. R-S-Cysteinylglycine + H2O <=> S-Substituted L-cysteine + Glycine (R04951, EC 3.4.11.2). Catalysed by aminopeptidase N: pepN.
* Glutathione disulfide <=> Glutathione. Hydrogen peroxide + 2 Glutathione <=> Glutathione disulfide + 2 H2O (R00274, EC 1.11.1.9). Catalysed by glutathione peroxidase: ABLB96_03530.
* L-Fuculose 1-phosphate <=> Glycerone phosphate. L-Fuculose 1-phosphate <=> Glycerone phosphate + (S)-Lactaldehyde (R02262, EC 4.1.2.17). Catalysed by L-fuculose-phosphate aldolase: ABLB96_03750.
* 4-Hydroxy-2-oxoglutarate <=> Glyoxylate. 4-Hydroxy-2-oxoglutarate <=> Pyruvate + Glyoxylate (R00470, EC 4.1.3.42). Catalysed by 2-dehydro-3-deoxyphosphogluconate aldolase / (4S)-4-hydroxy-2-oxoglutarate aldolase: eda.
* ITP <=> IMP. ITP + H2O <=> IMP + Diphosphate (R00720, EC 3.6.1.66). Catalysed by XTP/dITP diphosphohydrolase: rdgB; nucleoside triphosphate diphosphatase: mazG.
* ITP <=> IDP. ATP + IDP <=> ADP + ITP (R00722, EC 2.7.4.6). Catalysed by nucleoside-diphosphate kinase: ndk.
* Acyl-[acyl-carrier protein] <=> trans-2,3-Dehydroacyl-[acyl-carrier protein]. Acyl-[acyl-carrier protein] + NADP+ <=> trans-2,3-Dehydroacyl-[acyl-carrier protein] + NADPH + H+ (R01404, EC 1.3.1.10). Catalysed by enoyl-[acyl-carrier protein] reductase I: ABLB96_05385.
* Deoxycytidine <=> dCMP. dCMP + H2O <=> Deoxycytidine + Orthophosphate (R01664, EC 3.1.3.5). Catalysed by 5'/3'-nucleotidase: surE.
* Pyridoxal <=> Pyridoxamine. Pyridoxamine + H2O + Oxygen <=> Pyridoxal + Ammonia + Hydrogen peroxide (R01710, EC 1.4.3.5). Catalysed by pyridoxamine 5'-phosphate oxidase: pdxH.
* Pyridoxal <=> Pyridoxine. Pyridoxine + Oxygen <=> Pyridoxal + Hydrogen peroxide (R01711, EC 1.4.3.5). Catalysed by pyridoxamine 5'-phosphate oxidase: pdxH.
* Nicotinamide-beta-riboside <=> Nicotinamide D-ribonucleotide. Nicotinamide D-ribonucleotide + H2O <=> Nicotinamide-beta-riboside + Orthophosphate (R02323, EC 3.1.3.5). Catalysed by 5'/3'-nucleotidase: surE.
* Nicotinamide D-ribonucleotide <=> NAD+. NAD+ + H2O <=> AMP + Nicotinamide D-ribonucleotide (R00103, EC 3.6.1.22, 3.6.1.9). Catalysed by NAD+ diphosphatase: nudC; nucleoside triphosphate diphosphatase: mazG.
* Nicotinamide D-ribonucleotide <=> Nicotinamide. Nicotinamide D-ribonucleotide + Diphosphate <=> Nicotinamide + 5-Phospho-alpha-D-ribose 1-diphosphate (R01271, EC 2.4.2.12). Catalysed by nicotinamide phosphoribosyltransferase: ABLB96_11255.
* Deoxyuridine <=> dUMP. dUMP + H2O <=> Deoxyuridine + Orthophosphate (R02102, EC 3.1.3.5). Catalysed by 5'/3'-nucleotidase: surE.
* (R)-S-Lactoylglutathione <=> Methylglyoxal. (R)-S-Lactoylglutathione <=> Glutathione + Methylglyoxal (R02530, EC 4.4.1.5). Catalysed by lactoylglutathione lyase: gloA (ABLB96_15560).
* beta-D-Fructose 6-phosphate <=> alpha-D-Glucose 6-phosphate. alpha-D-Glucose 6-phosphate <=> beta-D-Fructose 6-phosphate (R02740, EC 5.3.1.9). Catalysed by glucose-6-phosphate isomerase: pgi.
* UDP-N-acetylmuramoyl-L-alanine <=> UDP-N-acetylmuramoyl-L-alanyl-D-glutamate. ATP + UDP-N-acetylmuramoyl-L-alanine + D-Glutamate <=> ADP + Orthophosphate + UDP-N-acetylmuramoyl-L-alanyl-D-glutamate (R02783, EC 6.3.2.9). Catalysed by UDP-N-acetylmuramoylalanine--D-glutamate ligase: murD (ABLB96_03900).
* UDP-N-acetylmuramoyl-L-alanyl-gamma-D-glutamyl-L-lysine <=> UDPMurNAc(oyl-L-Ala-D-gamma-Glu-L-Lys-D-Ala-D-Ala). ATP + UDP-N-acetylmuramoyl-L-alanyl-gamma-D-glutamyl-L-lysine + D-Alanyl-D-alanine <=> ADP + Orthophosphate + UDPMurNAc(oyl-L-Ala-D-gamma-Glu-L-Lys-D-Ala-D-Ala) (R04573, EC 6.3.2.10). Catalysed by UDP-N-acetylmuramoyl-tripeptide--D-alanyl-D-alanine ligase: murF.
* MurAc(oyl-L-Ala-D-gamma-Glu-L-Lys-D-Ala-D-Ala)-diphospho-undecaprenol <=> Undecaprenyl-diphospho-N-acetylmuramoyl-(N-acetylglucosamine)-L-alanyl-gamma-D-glutamyl-L-lysyl-D-alanyl-D-alanine. MurAc(oyl-L-Ala-D-gamma-Glu-L-Lys-D-Ala-D-Ala)-diphospho-undecaprenol + UDP-N-acetyl-alpha-D-glucosamine <=> Undecaprenyl-diphospho-N-acetylmuramoyl-(N-acetylglucosamine)-L-alanyl-gamma-D-glutamyl-L-lysyl-D-alanyl-D-alanine + UDP (R05662, EC 2.4.1.227). Catalysed by UDP-N-acetylglucosamine--N-acetylmuramyl-(pentapeptide) pyrophosphoryl-undecaprenol N-acetylglucosamine transferase: murG.
* XTP <=> Xanthosine 5'-phosphate. XTP + H2O <=> Xanthosine 5'-phosphate + Diphosphate (R02720, EC 3.6.1.66). Catalysed by XTP/dITP diphosphohydrolase: rdgB.
* 2-Carboxy-2,5-dihydro-5-oxofuran-2-acetate <=> 3-Carboxy-cis,cis-muconate (R03307, EC 5.5.1.2). Catalysed by 3-carboxy-cis,cis-muconate cycloisomerase: pcaB (ABLB96_10575).
* 3-Carboxy-cis,cis-muconate <=> 3,4-Dihydroxybenzoate. 3,4-Dihydroxybenzoate + Oxygen <=> 3-Carboxy-cis,cis-muconate (R01631, EC 1.13.11.3). Catalysed by protocatechuate 3,4-dioxygenase, alpha subunit: pcaG (ABLB96_10600); protocatechuate 3,4-dioxygenase, beta subunit: pcaH (ABLB96_10595).
* 3'-AMP <=> Adenosine. 3'-AMP + H2O <=> Adenosine + Orthophosphate (R01562, EC 3.1.3.6). Catalysed by 5'/3'-nucleotidase: surE.
* 3'-UMP <=> Uridine. 3'-UMP + H2O <=> Uridine + Orthophosphate (R01877, EC 3.1.3.6). Catalysed by 5'/3'-nucleotidase: surE.
* Carbamate <=> Carbamoyl phosphate. ATP + Carbamate <=> ADP + Carbamoyl phosphate (R01395, EC 6.3.5.5). Catalysed by carbamoyl-phosphate synthase large subunit: carB; carbamoyl-phosphate synthase small subunit: carA.
* Aminoacetone <=> Methylglyoxal. Aminoacetone + H2O + Oxygen <=> Methylglyoxal + Ammonia + Hydrogen peroxide (R02529, EC 1.4.3.21). Catalysed by primary-amine oxidase: tynA.
* Glutaminyl-tRNA <=> L-Glutamyl-tRNA(Gln). Glutaminyl-tRNA + L-Glutamate + Orthophosphate + ADP <=> L-Glutamyl-tRNA(Gln) + L-Glutamine + ATP + H2O (R03905, EC 6.3.5.7). Catalysed by aspartyl-tRNA(Asn)/glutamyl-tRNA(Gln) amidotransferase subunit B: gatB (ABLB96_17525); aspartyl-tRNA(Asn)/glutamyl-tRNA(Gln) amidotransferase subunit C: gatC (ABLB96_17515).
* 3'-CMP <=> Cytidine. 3'-CMP + H2O <=> Cytidine + Orthophosphate (R02370, EC 3.1.3.6). Catalysed by 5'/3'-nucleotidase: surE.
* 3-Hydroxyisovaleryl-CoA <=> 3-Methylcrotonyl-CoA. 3-Hydroxyisovaleryl-CoA <=> 3-Methylcrotonyl-CoA + H2O (R04137, EC 4.2.1.17). Catalysed by 3-hydroxyacyl-CoA dehydrogenase / enoyl-CoA hydratase / 3-hydroxybutyryl-CoA epimerase: ABLB96_17890; 3-hydroxyacyl-CoA dehydrogenase / enoyl-CoA hydratase / 3-hydroxybutyryl-CoA epimerase / enoyl-CoA isomerase: fadB.
* (2S,3S)-3-Hydroxy-2-methylbutanoyl-CoA <=> 2-Methylacetoacetyl-CoA. (2S,3S)-3-Hydroxy-2-methylbutanoyl-CoA + NAD+ <=> 2-Methylacetoacetyl-CoA + NADH + H+ (R04203, EC 1.1.1.35). Catalysed by 3-hydroxyacyl-CoA dehydrogenase / enoyl-CoA hydratase / 3-hydroxybutyryl-CoA epimerase: ABLB96_17890; 3-hydroxyacyl-CoA dehydrogenase / enoyl-CoA hydratase / 3-hydroxybutyryl-CoA epimerase / enoyl-CoA isomerase: fadB.
* (2S,3S)-3-Hydroxy-2-methylbutanoyl-CoA <=> 2-Methylbut-2-enoyl-CoA. (2S,3S)-3-Hydroxy-2-methylbutanoyl-CoA <=> 2-Methylbut-2-enoyl-CoA + H2O (R04204, EC 4.2.1.17). Catalysed by 3-hydroxyacyl-CoA dehydrogenase / enoyl-CoA hydratase / 3-hydroxybutyryl-CoA epimerase: ABLB96_17890; 3-hydroxyacyl-CoA dehydrogenase / enoyl-CoA hydratase / 3-hydroxybutyryl-CoA epimerase / enoyl-CoA isomerase: fadB.
* O-1-Alk-1-enyl-2-acyl-sn-glycero-3-phosphoethanolamine <=> 1-Alkenyl-2-acylglycerol. O-1-Alk-1-enyl-2-acyl-sn-glycero-3-phosphoethanolamine + H2O <=> 1-Alkenyl-2-acylglycerol + Ethanolamine phosphate (R07381, EC 3.1.4.3). Catalysed by phospholipase C: ABLB96_02935.
* Guanosine 3'-phosphate <=> Guanosine. Guanosine 3'-phosphate + H2O <=> Guanosine + Orthophosphate (R02148, EC 3.1.3.6). Catalysed by 5'/3'-nucleotidase: surE.
* 2-Fluorobenzoate <=> 2-Fluorocyclohexadiene-cis,cis-1,2-diol-1-carboxylate. 2-Fluorobenzoate + NADH + H+ + Oxygen <=> 2-Fluorocyclohexadiene-cis,cis-1,2-diol-1-carboxylate + NAD+ (R08100, EC 1.14.12.10). Catalysed by benzoate/toluate 1,2-dioxygenase subunit alpha: benA; benzoate/toluate 1,2-dioxygenase reductase component: benC.
* 3-Fluorobenzoate <=> 5-Fluorocyclohexadiene-cis,cis-1,2-diol-1-carboxylate. 3-Fluorobenzoate + NADH + H+ + Oxygen <=> 5-Fluorocyclohexadiene-cis,cis-1,2-diol-1-carboxylate + NAD+ (R08109, EC 1.14.12.10). Catalysed by benzoate/toluate 1,2-dioxygenase subunit alpha: benA; benzoate/toluate 1,2-dioxygenase reductase component: benC.
* 4-Fluorocatechol <=> 3-Fluoro-cis,cis-muconate. 4-Fluorocatechol + Oxygen <=> 3-Fluoro-cis,cis-muconate (R08115, EC 1.13.11.1). Catalysed by catechol 1,2-dioxygenase: catA.
* 4-Fluorobenzoate <=> 4-Fluorocyclohexadiene-cis,cis-1,2-diol-1-carboxylate. 4-Fluorobenzoate + NADH + H+ + Oxygen <=> 4-Fluorocyclohexadiene-cis,cis-1,2-diol-1-carboxylate + NAD+ (R08110, EC 1.14.12.10). Catalysed by benzoate/toluate 1,2-dioxygenase subunit alpha: benA; benzoate/toluate 1,2-dioxygenase reductase component: benC.
* (S)-2-Aminobutanoate <=> gamma-L-Glutamyl-L-2-aminobutyrate. ATP + L-Glutamate + (S)-2-Aminobutanoate <=> ADP + Orthophosphate + gamma-L-Glutamyl-L-2-aminobutyrate (R10993, EC 6.3.2.2). Catalysed by glutamate---cysteine ligase: gshA.
* gamma-L-Glutamyl-L-2-aminobutyrate <=> Ophthalmate. ATP + gamma-L-Glutamyl-L-2-aminobutyrate + Glycine <=> ADP + Orthophosphate + Ophthalmate (R10994, EC 6.3.2.3). Catalysed by glutathione synthase: gshB.
* Acyl-[acyl-carrier protein] + Malonyl-[acyl-carrier protein] <=> 3-Oxoacyl-[acyl-carrier protein] + CO2 + Acyl-carrier protein (R02768, EC 2.3.1.41). Catalysed by 3-oxoacyl-[acyl-carrier-protein] synthase I: ABLB96_06855.

Other genes on the map:
* atpE (ABLB96_03490): F-type H+-transporting ATPase subunit c [K02110]
* atpA (ABLB96_03505): F-type H+/Na+-transporting ATPase subunit alpha [K02111; EC 7.1.2.2, 7.2.2.1]
* atpD (ABLB96_03515): F-type H+/Na+-transporting ATPase subunit beta [K02112; EC 7.1.2.2, 7.2.2.1]
* atpG (ABLB96_03510): F-type H+-transporting ATPase subunit gamma [K02115]
* ftsI (ABLB96_01155): cell division protein FtsI (penicillin-binding protein 3) [K03587; EC 3.4.16.4]
* mrcB (ABLB96_14435): penicillin-binding protein 1B [K05365; EC 2.4.99.28, 3.4.16.4]
* mrdA (ABLB96_07730): penicillin-binding protein 2 [K05515; EC 3.4.16.4]
* dacC (ABLB96_15600): D-alanyl-D-alanine carboxypeptidase PBP5/6 [K07258; EC 3.4.16.4]

Name of this pathway: Metabolic pathways - Acinetobacter chenhuanii
KEGG pathway achu01100

Modules complete in this genome:
* Cysteine biosynthesis, serine => cysteine (M00021)
* Tryptophan biosynthesis, chorismate => tryptophan (M00023)
* De novo purine biosynthesis, PRPP + glutamine => IMP (M00048)
* Adenine ribonucleotide biosynthesis, IMP => ADP,ATP (M00049)
* CMP-KDO biosynthesis, ribulose-5P => CMP-KDO (M00063)
* NADH:quinone oxidoreductase, prokaryotes (M00144)
* Succinate dehydrogenase, prokaryotes (M00149)
* Citrate cycle, first carbon oxidation, oxaloacetate => 2-oxoglutarate (M00010)
* Citrate cycle, second carbon oxidation, 2-oxoglutarate => oxaloacetate (M00011)
* Glyoxylate cycle (M00012)
* Gluconeogenesis, oxaloacetate => fructose-6P (M00003)
* PRPP biosynthesis, ribose-5P => PRPP (M00005)
* Glutathione biosynthesis, glutamate => glutathione (M00118)
* Pentose phosphate pathway, non-oxidative phase, fructose-6P => ribose-5P (M00007)
* Lysine biosynthesis, succinyl-DAP pathway, aspartate => lysine (M00016)
* Isoleucine biosynthesis, threonine => 2-oxobutanoate => isoleucine (M00570)
* Pimeloyl-ACP biosynthesis, BioC-BioH pathway, malonyl-ACP => pimeloyl-ACP (M00572)
* F-type ATPase, prokaryotes and chloroplasts (M00157)
* Phosphate acetyltransferase-acetate kinase pathway, acetyl-CoA => acetate (M00579)
* Leucine biosynthesis, 2-oxoisovalerate => 2-oxoisocaproate (M00432)
* beta-Oxidation (M00087)
* Phosphatidylethanolamine (PE) biosynthesis, PA => PS => PE (M00093)
* Arginine biosynthesis, ornithine => arginine (M00844)
* Lipoic acid biosynthesis, plants and bacteria, octanoyl-ACP => dihydrolipoyl-E2/H (M00881)
* Pyrimidine deoxyribonucleotide biosynthesis, UDP => dTTP (M00938)
* Proline degradation, proline => glutamate (M00970)
* UDP-GlcNAc biosynthesis, prokaryotes, Fru-6P => UDP-GlcNAc (M00909)
* UDP-MurNAc biosynthesis, Fru-6P => UDP-MurNAc (M00995)
* PreQ1 biosynthesis, GTP => 7-Aminomethyl-7-deazaguanine (M00988)
* Methylcitrate cycle (M00982)
